Fatty acid biosynthesis - Streptococcus iniae ISET0901
KEGG pathway siq00061
Organism: Streptococcus iniae ISET0901 (Prokaryotes > Bacteria > Bacilli > Streptococcus)
The steps and any description are KEGG's general ones. This genome's genes are matched to them by orthology.
Class: Metabolism > Lipid metabolism

## Fatty acid biosynthesis, elongation (module M00083, complete in this genome)
Step 1: Acetyl-[acyl-carrier protein] + Malonyl-[acyl-carrier protein] => Acetoacetyl-[acp]. Acetyl-[acyl-carrier protein] + Malonyl-[acyl-carrier protein] <=> Acetoacetyl-[acp] + CO2 + Acyl-carrier protein (R04355, EC 2.3.1.179). Catalysed by 3-oxoacyl-[acyl-carrier-protein] synthase II: DQ08_08200.
Step 2: Acetoacetyl-[acp] <=> (3R)-3-Hydroxybutanoyl-[acyl-carrier protein]. (3R)-3-Hydroxybutanoyl-[acyl-carrier protein] + NADP+ <=> Acetoacetyl-[acp] + NADPH + H+ (R04533, EC 1.1.1.100). Catalysed by 3-oxoacyl-[acyl-carrier protein] reductase: fabG (DQ08_07010), DQ08_08205.
Step 3: (3R)-3-Hydroxybutanoyl-[acyl-carrier protein] <=> But-2-enoyl-[acyl-carrier protein]. (3R)-3-Hydroxybutanoyl-[acyl-carrier protein] <=> But-2-enoyl-[acyl-carrier protein] + H2O (R04428, EC 4.2.1.59). Catalysed by 3-hydroxyacyl-[acyl-carrier-protein] dehydratase: DQ08_08190.
Step 4: But-2-enoyl-[acyl-carrier protein] <=> Butyryl-[acp]. Butyryl-[acp] + NAD+ <=> But-2-enoyl-[acyl-carrier protein] + NADH + H+ (R04429, EC 1.3.1.9). Catalysed by enoyl-[acyl-carrier protein] reductase II: DQ08_08215.
Step 5: Butyryl-[acp] + Malonyl-[acyl-carrier protein] => 3-Oxohexanoyl-[acp]. Butyryl-[acp] + Malonyl-[acyl-carrier protein] <=> 3-Oxohexanoyl-[acp] + CO2 + Acyl-carrier protein (R04952, EC 2.3.1.179). Catalysed by 3-oxoacyl-[acyl-carrier-protein] synthase II: DQ08_08200.
Step 6: 3-Oxohexanoyl-[acp] <=> (3R)-3-Hydroxyhexanoyl-[acyl-carrier protein]. (3R)-3-Hydroxyhexanoyl-[acyl-carrier protein] + NADP+ <=> 3-Oxohexanoyl-[acp] + NADPH + H+ (R04953, EC 1.1.1.100). Catalysed by 3-oxoacyl-[acyl-carrier protein] reductase: fabG, DQ08_08205.
Step 7: (3R)-3-Hydroxyhexanoyl-[acyl-carrier protein] <=> trans-Hex-2-enoyl-[acp]. (3R)-3-Hydroxyhexanoyl-[acyl-carrier protein] <=> trans-Hex-2-enoyl-[acp] + H2O (R04954, EC 4.2.1.59). Catalysed by 3-hydroxyacyl-[acyl-carrier-protein] dehydratase: DQ08_08190.
Step 8: trans-Hex-2-enoyl-[acp] <=> Hexanoyl-[acp]. Hexanoyl-[acp] + NAD+ <=> trans-Hex-2-enoyl-[acp] + NADH + H+ (R04955, EC 1.3.1.9). Catalysed by enoyl-[acyl-carrier protein] reductase II: DQ08_08215.
Step 9: Hexanoyl-[acp] + Malonyl-[acyl-carrier protein] => 3-Oxooctanoyl-[acp]. Hexanoyl-[acp] + Malonyl-[acyl-carrier protein] <=> 3-Oxooctanoyl-[acp] + CO2 + Acyl-carrier protein (R04957, EC 2.3.1.179). Catalysed by 3-oxoacyl-[acyl-carrier-protein] synthase II: DQ08_08200.
Step 10: 3-Oxooctanoyl-[acp] <=> (3R)-3-Hydroxyoctanoyl-[acyl-carrier protein]. (3R)-3-Hydroxyoctanoyl-[acyl-carrier protein] + NADP+ <=> 3-Oxooctanoyl-[acp] + NADPH + H+ (R04536, EC 1.1.1.100). Catalysed by 3-oxoacyl-[acyl-carrier protein] reductase: fabG, DQ08_08205.
Step 11: (3R)-3-Hydroxyoctanoyl-[acyl-carrier protein] <=> trans-Oct-2-enoyl-[acp]. (3R)-3-Hydroxyoctanoyl-[acyl-carrier protein] <=> trans-Oct-2-enoyl-[acp] + H2O (R04537, EC 4.2.1.59). Catalysed by 3-hydroxyacyl-[acyl-carrier-protein] dehydratase: DQ08_08190.
Step 12: trans-Oct-2-enoyl-[acp] <=> Octanoyl-[acp]. Octanoyl-[acp] + NAD+ <=> trans-Oct-2-enoyl-[acp] + NADH + H+ (R04958, EC 1.3.1.9). Catalysed by enoyl-[acyl-carrier protein] reductase II: DQ08_08215.
Step 13: Octanoyl-[acp] + Malonyl-[acyl-carrier protein] => 3-Oxodecanoyl-[acp]. Octanoyl-[acp] + Malonyl-[acyl-carrier protein] <=> 3-Oxodecanoyl-[acp] + CO2 + Acyl-carrier protein (R04960, EC 2.3.1.179). Catalysed by 3-oxoacyl-[acyl-carrier-protein] synthase II: DQ08_08200.
Step 14: 3-Oxodecanoyl-[acp] <=> (3R)-3-Hydroxydecanoyl-[acyl-carrier protein]. (3R)-3-Hydroxydecanoyl-[acyl-carrier protein] + NADP+ <=> 3-Oxodecanoyl-[acp] + NADPH (R04534, EC 1.1.1.100). Catalysed by 3-oxoacyl-[acyl-carrier protein] reductase: fabG, DQ08_08205.
Step 15: (3R)-3-Hydroxydecanoyl-[acyl-carrier protein] <=> trans-Dec-2-enoyl-[acp]. (3R)-3-Hydroxydecanoyl-[acyl-carrier protein] <=> trans-Dec-2-enoyl-[acp] + H2O (R04535, EC 4.2.1.59). Catalysed by 3-hydroxyacyl-[acyl-carrier-protein] dehydratase: DQ08_08190.
Step 16: trans-Dec-2-enoyl-[acp] <=> Decanoyl-[acp]. Decanoyl-[acp] + NAD+ <=> trans-Dec-2-enoyl-[acp] + NADH + H+ (R04961, EC 1.3.1.9). Catalysed by enoyl-[acyl-carrier protein] reductase II: DQ08_08215.
Step 17: Decanoyl-[acp] + Malonyl-[acyl-carrier protein] => 3-Oxododecanoyl-[acp]. Decanoyl-[acp] + Malonyl-[acyl-carrier protein] <=> 3-Oxododecanoyl-[acp] + CO2 + Acyl-carrier protein (R04963, EC 2.3.1.179). Catalysed by 3-oxoacyl-[acyl-carrier-protein] synthase II: DQ08_08200.
Step 18: 3-Oxododecanoyl-[acp] <=> (3R)-3-Hydroxydodecanoyl-[acyl-carrier protein]. (3R)-3-Hydroxydodecanoyl-[acyl-carrier protein] + NADP+ <=> 3-Oxododecanoyl-[acp] + NADPH + H+ (R04964, EC 1.1.1.100). Catalysed by 3-oxoacyl-[acyl-carrier protein] reductase: fabG, DQ08_08205.
Step 19: (3R)-3-Hydroxydodecanoyl-[acyl-carrier protein] <=> trans-Dodec-2-enoyl-[acp]. (3R)-3-Hydroxydodecanoyl-[acyl-carrier protein] <=> trans-Dodec-2-enoyl-[acp] + H2O (R04965, EC 4.2.1.59). Catalysed by 3-hydroxyacyl-[acyl-carrier-protein] dehydratase: DQ08_08190.
Step 20: trans-Dodec-2-enoyl-[acp] <=> Dodecanoyl-[acyl-carrier protein]. Dodecanoyl-[acyl-carrier protein] + NAD+ <=> trans-Dodec-2-enoyl-[acp] + NADH + H+ (R04724, EC 1.3.1.9). Catalysed by enoyl-[acyl-carrier protein] reductase II: DQ08_08215.
Step 21: Dodecanoyl-[acyl-carrier protein] + Malonyl-[acyl-carrier protein] => 3-Oxotetradecanoyl-[acp]. Dodecanoyl-[acyl-carrier protein] + Malonyl-[acyl-carrier protein] <=> 3-Oxotetradecanoyl-[acp] + CO2 + Acyl-carrier protein (R04726, EC 2.3.1.179). Catalysed by 3-oxoacyl-[acyl-carrier-protein] synthase II: DQ08_08200.
Step 22: 3-Oxotetradecanoyl-[acp] <=> (3R)-3-Hydroxytetradecanoyl-[acyl-carrier protein]. (3R)-3-Hydroxytetradecanoyl-[acyl-carrier protein] + NADP+ <=> 3-Oxotetradecanoyl-[acp] + NADPH + H+ (R04566, EC 1.1.1.100). Catalysed by 3-oxoacyl-[acyl-carrier protein] reductase: fabG, DQ08_08205.
Step 23: (3R)-3-Hydroxytetradecanoyl-[acyl-carrier protein] <=> trans-Tetradec-2-enoyl-[acp]. (3R)-3-Hydroxytetradecanoyl-[acyl-carrier protein] <=> trans-Tetradec-2-enoyl-[acp] + H2O (R04568, EC 4.2.1.59). Catalysed by 3-hydroxyacyl-[acyl-carrier-protein] dehydratase: DQ08_08190.
Step 24: trans-Tetradec-2-enoyl-[acp] <=> Tetradecanoyl-[acp]. Tetradecanoyl-[acp] + NAD+ <=> trans-Tetradec-2-enoyl-[acp] + NADH + H+ (R04966, EC 1.3.1.9). Catalysed by enoyl-[acyl-carrier protein] reductase II: DQ08_08215.
Step 25: Tetradecanoyl-[acp] + Malonyl-[acyl-carrier protein] => 3-Oxohexadecanoyl-[acp]. Tetradecanoyl-[acp] + Malonyl-[acyl-carrier protein] <=> 3-Oxohexadecanoyl-[acp] + CO2 + Acyl-carrier protein (R04968, EC 2.3.1.179). Catalysed by 3-oxoacyl-[acyl-carrier-protein] synthase II: DQ08_08200.
Step 26: 3-Oxohexadecanoyl-[acp] <=> (3R)-3-Hydroxypalmitoyl-[acyl-carrier protein]. (3R)-3-Hydroxypalmitoyl-[acyl-carrier protein] + NADP+ <=> 3-Oxohexadecanoyl-[acp] + NADPH + H+ (R04543, EC 1.1.1.100). Catalysed by 3-oxoacyl-[acyl-carrier protein] reductase: fabG, DQ08_08205.
Step 27: (3R)-3-Hydroxypalmitoyl-[acyl-carrier protein] <=> trans-Hexadec-2-enoyl-[acp]. (3R)-3-Hydroxypalmitoyl-[acyl-carrier protein] <=> trans-Hexadec-2-enoyl-[acp] + H2O (R04544, EC 4.2.1.59). Catalysed by 3-hydroxyacyl-[acyl-carrier-protein] dehydratase: DQ08_08190.
Step 28: trans-Hexadec-2-enoyl-[acp] <=> Hexadecanoyl-[acp]. Hexadecanoyl-[acp] + NAD+ <=> trans-Hexadec-2-enoyl-[acp] + NADH + H+ (R04969, EC 1.3.1.9). Catalysed by enoyl-[acyl-carrier protein] reductase II: DQ08_08215.

## Fatty acid biosynthesis, initiation (module M00082, complete in this genome)
Step 1: Acetyl-CoA <=> Malonyl-CoA. ATP + Acetyl-CoA + HCO3- <=> ADP + Orthophosphate + Malonyl-CoA (R00742, EC 6.4.1.2). Catalysed by acetyl-CoA carboxylase, biotin carboxylase subunit: DQ08_08185; acetyl-CoA carboxylase carboxyl transferase subunit alpha: DQ08_08175; acetyl-CoA carboxylase carboxyl transferase subunit beta: DQ08_08180; acetyl-CoA carboxylase biotin carboxyl carrier protein: DQ08_08195.
Step 2: Malonyl-CoA => Malonyl-[acyl-carrier protein]. Malonyl-CoA + Acyl-carrier protein <=> CoA + Malonyl-[acyl-carrier protein] (R01626, EC 2.3.1.39). Catalysed by [acyl-carrier-protein] S-malonyltransferase: DQ08_08210.
Step 3: From the substrate of step 1: Acetyl-CoA => Acetyl-[acyl-carrier protein]. Reaction R01624. No gene is listed for this step.
Step 4: Acetyl-[acyl-carrier protein] + Malonyl-[acyl-carrier protein] => Acetoacetyl-[acp]. Reaction R04355 (DQ08_08200), as in step 1 of module M00083.
- Alternative to steps 3-4: Acetyl-CoA + Malonyl-[acyl-carrier protein] => Acetoacetyl-[acp]. Acetyl-CoA + Malonyl-[acyl-carrier protein] <=> Acetoacetyl-[acp] + CoA + CO2 (R10707, EC 2.3.1.180). Catalysed by 3-oxoacyl-[acyl-carrier-protein] synthase III: DQ08_08225.

## Further reactions
- Hexadecanoic acid => Palmitoyl-CoA. ATP + Hexadecanoic acid + CoA <=> AMP + Palmitoyl-CoA + Diphosphate (R01280, EC 6.2.1.3). Catalysed by long-chain-fatty-acid---CoA ligase: DQ08_03370.
- Acyl-[acyl-carrier protein] + Malonyl-[acyl-carrier protein] => 3-Oxoacyl-[acyl-carrier protein]. Acyl-[acyl-carrier protein] + Malonyl-[acyl-carrier protein] <=> 3-Oxoacyl-[acyl-carrier protein] + CO2 + Acyl-carrier protein (R02768, EC 2.3.1.179). Catalysed by 3-oxoacyl-[acyl-carrier-protein] synthase II: DQ08_08200.
- 3-Oxoacyl-[acyl-carrier protein] <=> (3R)-3-Hydroxyacyl-[acyl-carrier protein]. (3R)-3-Hydroxyacyl-[acyl-carrier protein] + NADP+ <=> 3-Oxoacyl-[acyl-carrier protein] + NADPH + H+ (R02767, EC 1.1.1.100). Catalysed by 3-oxoacyl-[acyl-carrier protein] reductase: fabG, DQ08_08205.
- (3R)-3-Hydroxyacyl-[acyl-carrier protein] <=> trans-2,3-Dehydroacyl-[acyl-carrier protein]. (3R)-3-Hydroxyacyl-[acyl-carrier protein] <=> trans-2,3-Dehydroacyl-[acyl-carrier protein] + H2O (R10208, EC 4.2.1.59). Catalysed by 3-hydroxyacyl-[acyl-carrier-protein] dehydratase: DQ08_08190.
- trans-2,3-Dehydroacyl-[acyl-carrier protein] <=> Acyl-[acyl-carrier protein]. Acyl-[acyl-carrier protein] + NAD+ <=> trans-2,3-Dehydroacyl-[acyl-carrier protein] + NADH + H+ (R01403, EC 1.3.1.9). Catalysed by enoyl-[acyl-carrier protein] reductase II: DQ08_08215.
- Hexadecanoyl-[acp] + Malonyl-[acyl-carrier protein] => 3-Oxostearoyl-[acp]. Hexadecanoyl-[acp] + Malonyl-[acyl-carrier protein] <=> 3-Oxostearoyl-[acp] + Acyl-carrier protein + CO2 (R07762, EC 2.3.1.179). Catalysed by 3-oxoacyl-[acyl-carrier-protein] synthase II: DQ08_08200.
- 3-Oxostearoyl-[acp] <=> (3R)-3-Hydroxyoctadecanoyl-[acyl-carrier protein]. 3-Oxostearoyl-[acp] + NADPH + H+ <=> (3R)-3-Hydroxyoctadecanoyl-[acyl-carrier protein] + NADP+ (R07763, EC 1.1.1.100). Catalysed by 3-oxoacyl-[acyl-carrier protein] reductase: fabG, DQ08_08205.
- (3R)-3-Hydroxyoctadecanoyl-[acyl-carrier protein] <=> (2E)-Octadecenoyl-[acp]. (3R)-3-Hydroxyoctadecanoyl-[acyl-carrier protein] <=> (2E)-Octadecenoyl-[acp] + H2O (R07764, EC 2.3.1.-, 4.2.1.-). Catalysed by 3-hydroxyacyl-[acyl-carrier-protein] dehydratase: DQ08_08190.
- (2E)-Octadecenoyl-[acp] <=> Octadecanoyl-[acyl-carrier protein]. (2E)-Octadecenoyl-[acp] + NADH + H+ <=> Octadecanoyl-[acyl-carrier protein] + NAD+ (R07765, EC 1.3.1.9). Catalysed by enoyl-[acyl-carrier protein] reductase II: DQ08_08215.
- trans-Dec-2-enoyl-[acp] <=> cis-Dec-3-enoyl-[acp] (R07639, EC 5.3.3.14). Catalysed by trans-2-decenoyl-[acyl-carrier protein] isomerase: DQ08_08235.
- Long-chain fatty acid => Long-chain acyl-CoA. ATP + Long-chain fatty acid + CoA <=> AMP + Diphosphate + Long-chain acyl-CoA (R00390, EC 6.2.1.3). Catalysed by long-chain-fatty-acid---CoA ligase: DQ08_03370.

## Compounds on the reference map, across all species
Acetyl-CoA; Malonyl-CoA; Palmitoyl-CoA; Acyl-[acyl-carrier protein]; Acyl-carrier protein; Hexadecanoic acid; Malonate; Long-chain fatty acid; 3-Oxoacyl-[acyl-carrier protein]; trans-2,3-Dehydroacyl-[acyl-carrier protein]; (9Z)-Octadecenoic acid; Oleoyl-[acyl-carrier protein]; Malonyl-[acyl-carrier protein]; (3R)-3-Hydroxyacyl-[acyl-carrier protein]; Octadecanoic acid; Decanoic acid; Dodecanoic acid; Long-chain acyl-CoA; Acetyl-[acyl-carrier protein]; Octadecanoyl-[acyl-carrier protein]; cis-Dec-3-enoyl-[acp]; But-2-enoyl-[acyl-carrier protein]; (3R)-3-Hydroxybutanoyl-[acyl-carrier protein]; (3R)-3-Hydroxydecanoyl-[acyl-carrier protein]; (3R)-3-Hydroxyoctanoyl-[acyl-carrier protein]; (3R)-3-Hydroxypalmitoyl-[acyl-carrier protein]; (3R)-3-Hydroxytetradecanoyl-[acyl-carrier protein]; Dodecanoyl-[acyl-carrier protein]; Acetoacetyl-[acp]; Butyryl-[acp]; 3-Oxohexanoyl-[acp]; (3R)-3-Hydroxyhexanoyl-[acyl-carrier protein]; trans-Hex-2-enoyl-[acp]; Hexanoyl-[acp]; 3-Oxooctanoyl-[acp]; trans-Oct-2-enoyl-[acp]; Octanoyl-[acp]; 3-Oxodecanoyl-[acp]; trans-Dec-2-enoyl-[acp]; Decanoyl-[acp]; 3-Oxododecanoyl-[acp]; (3R)-3-Hydroxydodecanoyl-[acyl-carrier protein]; trans-Dodec-2-enoyl-[acp]; 3-Oxotetradecanoyl-[acp]; trans-Tetradec-2-enoyl-[acp]; Tetradecanoyl-[acp]; 3-Oxohexadecanoyl-[acp]; trans-Hexadec-2-enoyl-[acp]; Hexadecanoyl-[acp]; Octanoic acid; Tetradecanoic acid; (9Z)-Hexadecenoic acid; 3-Oxostearoyl-[acp]; (3R)-3-Hydroxyoctadecanoyl-[acyl-carrier protein]; (2E)-Octadecenoyl-[acp]; Hexadecenoyl-[acyl-carrier protein]; Long-chain acyl-[acyl-carrier protein]; n-7 Unsaturated acyl-[acyl-carrier protein]

## Modules complete in this genome
- beta-Oxidation, acyl-CoA synthesis (M00086)
- Fatty acid biosynthesis, initiation (M00082)
- Fatty acid biosynthesis, elongation (M00083)

## Related pathways
- Citrate cycle (TCA cycle); Fatty acid degradation; Glycerolipid metabolism; Glycerophospholipid metabolism; Pyruvate metabolism; Lipoic acid metabolism
